propanethial S-oxide biosynthesis in an organism or community that the file does not name
Subsystem of metaCycRxns (SysBioChalmers/RAVEN), a genome-scale metabolic model of an organism or community that the file does not name. It holds 9 reactions.

reaction | equation | compartment | EC | gene rule | PMID
RXN-16193 | GSH + Methacrylyl-CoA + H2O → CoA + 2-(glutathion-S-yl)-2-carboxypropane + H+ | several | - | - | -
RXN-16192 | 2-(glutathion-S-yl)-2-carboxypropane + H2O → gamma-L-glutamyl-(S)-2-carboxypropyl-L-cysteine + Glycine | several | - | - | -
RXN-16191 | gamma-L-glutamyl-(S)-2-carboxypropyl-L-cysteine → gamma-L-glutamyl-(S)-trans-1-propenyl-L-cysteine + Formate | several | - | - | -
RXN-16190 | gamma-L-glutamyl-(S)-trans-1-propenyl-L-cysteine + H2O → S-trans-1-propenyl-L-cysteine + L-Glutamate | several | 3.4.11.7 | - | -
RXN-8910 | S-trans-1-propenyl-L-cysteine + O2 + H2O → (+)-trans-isoalliin + H2O2 | several | - | - | 15652575
RXN-8909 | (+)-trans-isoalliin → Dehydroalanine + (E)-1-propenylsulfenate | several | 4.4.1.4 | - | 1385120
2-Aminoacrylate aminohydrolase | Dehydroalanine + H2O → NH3 + Pyruvate | several | - | - | 17174334
RXN-8912 | 2 (E)-1-propenylsulfenate → (E,E)-S-prop-1-en-1-yl prop-1-ene-1-sulfinothioate + H2O | several | - | - | -
RXN-8911 | (E)-1-propenylsulfenate → Thiopropanal S-oxide | several | - | - | 12384686